MegaModel for ASV00144 from 3 GCFs (ModelSEED/ProjectNotebooks): Threonine and Lysine Metabolism
Organism: an organism or community that the file does not name
10 reactions and 11 genes.
The model file names no subsystems; reactions are grouped by the subsystem or pathway that their identifiers have in BiGG, VMH, KEGG or MetaCyc, so a group may be only a fragment of its pathway.

1. diaminopimelate epimerase (DAPE), EC 5.1.1.7
   LL-2,6-Diaminoheptanedioate ⇌ meso-2,6-Diaminoheptanedioate  (cytosol)
   Genes: 768727.3.1085.peg

2. diaminopimelate decarboxylase (DAPDC), EC 4.1.1.20
   meso-2,6-Diaminoheptanedioate + H+ → L-lysine + CO2  (cytosol)
   Genes: 768727.3.1181_21.peg or 768727.3.878_22.peg

3. lysine decarboxylase (LYSDC), EC 4.1.1.18
   H+ + L-lysine → 1,5-Diaminopentane + CO2  (cytosol)
   Genes: HMPREF9323_RS00585

4. homoserine dehydrogenase (NADPH) (HSDy), EC 1.1.1.3
   L-homoserine + NADP+ ⇌ L-Aspartate 4-semialdehyde + H+ + NADPH  (cytosol)
   Genes: 768727.3.388.peg

5. aspartate-semialdehyde dehydrogenase (ASAD), EC 1.2.1.11
   L-Aspartate 4-semialdehyde + NADP+ + phosphate ⇌ 4-Phospho-L-aspartate + H+ + NADPH  (cytosol)
   Genes: 768727.3.418_2.peg

6. dihydrodipicolinate synthase (DHDPS), EC 4.3.3.7
   L-Aspartate 4-semialdehyde + Pyruvate → 2,3-Dihydrodipicolinate + 2 H2O + H+  (cytosol)
   Genes: 450749.3.peg.1118 or 450749.3.peg.316

7. dihydrodipicolinate reductase (NADPH) (DHDPRy), EC 1.3.1.26
   2,3-Dihydrodipicolinate + H+ + NADPH → NADP+ + 2,3,4,5-Tetrahydrodipicolinate  (cytosol)
   Genes: 450749.3.peg.314

8. homoserine kinase (HSK), EC 2.7.1.39
   ATP + L-homoserine → O-phosphonato-L-homoserine(2-) + ADP + H+  (cytosol)
   Genes: 768727.3.389_6.peg

9. Threonine Synthase (THRS), EC 4.2.3.1
   H2O + O-phosphonato-L-homoserine(2-) → phosphate + L-threonine  (cytosol)
   Genes: 768727.3.1812.peg

10. L-2-amino-3-oxobutanoate decarboxylation (spontaneous) (AOBUTDs), EC 1.1.1.381
   L-2-amino-3-oxobutanoic acid + H+ → ammonioacetone + CO2  (cytosol)